One subsystem of KBase model GCF_000006965.1, a genome-scale metabolic model of Sinorhizobium meliloti 1021: 9 reactions and 23 genes.
The model file names no subsystems; reactions are grouped by the subsystem or pathway that their identifiers have in BiGG, VMH, KEGG or MetaCyc, so a group may be only a fragment of its pathway.

- H+ [extracellular space] + Nitrite [extracellular space] <=> H+ [cytosol] + Nitrite [cytosol]. nitrite transport in via proton symport, reversible, encoded by SM_b20436.
- H2O [cytosol] + ATP [cytosol] + Cd2+ [cytosol] => ADP [cytosol] + Phosphate [cytosol] + H+ [cytosol] + Cd2+ [extracellular space]. Cadmium-translocating P-type ATPase (EC 3.6.3.3, 3.6.3.46, 3.A.3.-.-), encoded by SM_b21578 and SMa1163 and SMc04128 and SMa1013 and SMa1087.
- H2O [cytosol] + ATP [cytosol] + Phosphate [extracellular space] <=> ADP [cytosol] + 2 Phosphate [cytosol] + H+ [cytosol]. phosphate-transporting ATPase (EC 3.6.3.27, 3.A.1.7.-, 7.3.2.1), encoded by SMc02143 and SMc02144 and SMc02142 and SMc02145 and SMc02146.
- H2O [cytosol] + ATP [cytosol] + Zn2+ [extracellular space] => ADP [cytosol] + Phosphate [cytosol] + Zn2+ [cytosol] + H+ [cytosol]. zinc transport via ABC system (EC 3.A.1.15.-, 7.2.2.s), encoded by SMc04245 and SMc04243 and SMc04244.
- H2O [cytosol] + ATP [cytosol] + K+ [extracellular space] => ADP [cytosol] + Phosphate [cytosol] + H+ [cytosol] + K+ [cytosol]. K(+)-importing ATPase (EC 3.6.3.10, 3.6.3.12, 7.2.2.d), encoded by SMa2331 or SMa2333 or SMa2329.
- H2O [cytosol] + ATP [cytosol] + Sulfate [extracellular space] => ADP [cytosol] + Phosphate [cytosol] + Sulfate [cytosol] + H+ [cytosol]. sulfate-transporting ATPase (EC 3.6.3.25), encoded by SM_b21131 and SM_b21132 and SMa2067 and SM_b21130 and SM_b21133 and SMa2069.
- H2O [cytosol] + ATP [cytosol] + fe3 [extracellular space] => ADP [cytosol] + Phosphate [cytosol] + H+ [cytosol] + fe3 [cytosol]. ATP phosphohydrolase (ferric-ion-transporting) (EC 3.6.3.30, 7.2.2.e), no gene assigned.
- H2O [cytosol] + ATP [cytosol] + Hg2+ [cytosol] => ADP [cytosol] + Phosphate [cytosol] + H+ [cytosol] + Hg2+ [extracellular space]. Mercury (Hg+2) ABC transporter, encoded by SM_b21578 and SMa1163 and SMc04128 and SMa1013 and SMa1087.
- H2O [cytosol] + ATP [cytosol] + H2S2O3 [extracellular space] => ADP [cytosol] + Phosphate [cytosol] + H+ [cytosol] + H2S2O3 [cytosol]. thiosulfate transport via ABC system (EC 3.6.3.25, 7.3.2.d), encoded by (SM_b21133 and SMa2069) or (SMa2067 and SM_b21130).

Genes: SM_b20436, SM_b21578, SMa1163, SMc04128, SMa1013, SMa1087, SMc02143, SMc02144, SMc02142, SMc02145, SMc02146, SMc04245, SMc04243, SMc04244, SMa2331, SMa2333, SMa2329, SM_b21131, SM_b21132, SMa2067, SM_b21130, SM_b21133, SMa2069

Subsystem: Inorganic Ion Transport and Metabolism